# Vancomycin resistance - Stenotrophomonas sp. MYb57
KEGG pathway stem01502
Organism: Stenotrophomonas sp. MYb57 (Prokaryotes > Bacteria > other Gammaproteobacteria > Stenotrophomonas)
Projected from a reference pathway through KEGG orthologs, so not all of it need apply to this organism.
Class: Human Diseases > Drug resistance: antimicrobial

[Genes]
CLM74_01910: peptidase M15 [K08641; EC 3.4.13.22]
CLM74_00940: D-alanine--D-alanine ligase [K01921; EC 6.3.2.4]
CLM74_03365: D-alanine--D-alanine ligase [K01921; EC 6.3.2.4]
alr (CLM74_02410): alanine racemase [K01775; EC 5.1.1.1]
CLM74_03340: UDP-N-acetylmuramoylalanyl-D-glutamyl-2,6-diaminopimelate--D-alanyl-D-alanine ligase [K01929; EC 6.3.2.10]
CLM74_03345: phospho-N-acetylmuramoyl-pentapeptide-transferase [K01000; EC 2.7.8.13]
murG (CLM74_03355): undecaprenyldiphospho-muramoylpentapeptide beta-N-acetylglucosaminyltransferase [K02563; EC 2.4.1.227]
